Streptococcus_danieliae_DSM22233.comb (thh32/MiMiC2): mitochondrial NADPH production (yeast)
Organism: Streptococcus danieliae
7 reactions and 2 genes.
The model file names no subsystems; reactions are grouped by the subsystem or pathway that their identifiers have in BiGG, VMH, KEGG or MetaCyc, so a group may be only a fragment of its pathway.

reaction | equation | compartment | EC | gene rule | PMID
ATP:NAD+ 2'-phosphotransferase | ATP + NAD => H+ + ADP + NADP | cytosol | 2.7.1.23 | NODE_164_length_1782_cov_1.378886_569_1363 | -
ATP:NADH 2'-phosphotransferase | ATP + NADH => H+ + ADP + NADPH | cytosol | 2.7.1.86, 2.7.1.96 | NODE_164_length_1782_cov_1.378886_551_1186 | -
NAD kinase (GTP) | NAD + GTP => H+ + NADP + GDP | cytosol | 2.7.1.23 | NODE_164_length_1782_cov_1.378886_569_1363 | -
NAD kinase (dATP) | NAD + dATP => H+ + NADP + dADP | cytosol | 2.7.1.23 | NODE_164_length_1782_cov_1.378886_569_1363 | -
NAD kinase (dGTP) | NAD + dGTP => H+ + NADP + dGDP | cytosol | 2.7.1.23 | NODE_164_length_1782_cov_1.378886_569_1363 | -
NAD kinase (dCTP) | NAD + dCTP => H+ + NADP + dCDP | cytosol | 2.7.1.23 | NODE_164_length_1782_cov_1.378886_569_1363 | -
NAD kinase (dTTP) | NAD + TTP => H+ + NADP + dTDP | cytosol | 2.7.1.23 | NODE_164_length_1782_cov_1.378886_569_1363 | -